Glutamate metabolism in Rhizobium selenitireducens ATCC BAA 1503
Subsystem of EMBL GEMs Rhizobium selenitireducens ATCC BAA 1503, a genome-scale metabolic model of Rhizobium selenitireducens ATCC BAA 1503. It holds 4 reactions and 12 genes.
The model file names no subsystems; reactions are grouped by the subsystem or pathway that their identifiers have in BiGG, VMH, KEGG or MetaCyc, so a group may be only a fragment of its pathway.

- ATP + L-Glutamate + Ammonium => ADP + L-Glutamine + H+ + Phosphate in the cytosol. Glutamine synthetase (EC 6.3.1.2), encoded by WP_028735222.1 or WP_028736340.1 or WP_028738221.1 or WP_028739057.1 or WP_028739088.1.
- L-Glutamine + H2O => L-Glutamate + Ammonium in the cytosol. Glutaminase (EC 6.3.5.5), encoded by WP_028735359.1.
- L-Glutamate + H2O + Nicotinamide adenine dinucleotide => 2-Oxoglutarate + H+ + Nicotinamide adenine dinucleotide - reduced + Ammonium in the cytosol. Glutamate dehydrogenase  NAD (EC 1.4.1.4), encoded by WP_028737846.1.
- 2-Oxoglutarate + L-Glutamine + H+ + Nicotinamide adenine dinucleotide phosphate - reduced => 2 L-Glutamate + Nicotinamide adenine dinucleotide phosphate in the cytosol. Glutamate synthase (NADPH) (EC 1.4.1.13), encoded by (WP_028736375.1 and WP_028738220.1) or (WP_028736553.1 and WP_028736554.1) or (WP_028736554.1 and WP_028738116.1).